Glutamate metabolism in Turicibacter sanguinis PC909
Subsystem of AGORA2 Turicibacter sanguinis PC909, a genome-scale metabolic model of Turicibacter sanguinis PC909, version 2.01. It holds 4 reactions and 4 genes.

1. glutamate racemase, EC 5.1.1.3
   D-Glutamate <=> L-glutamate  (cytosol)
   Genes: CUW_RS12025

2. Glutamine Synthetase, EC 6.3.1.2
   ATP + L-glutamate + Ammonium => ADP + L-glutamine + H+ + phosphate  (cytosol)
   Genes: CUW_RS10825

3. glutaminase, EC 1.4.1.13, 1.4.7.1, 3.5.1.2, 3.5.1.38, 4.3.3.6, 6.3.4.2, 6.3.5.2, 6.3.5.4, 6.3.5.5
   L-glutamine + H2O => L-glutamate + Ammonium  (cytosol)
   Genes: CUW_RS00925

4. L-Glutamate:NADP+ oxidoreductase (transaminating), EC 1.4.1.13
   2 L-glutamate + NADP+ <=> 2-Oxoglutarate + L-glutamine + H+ + NADPH  (cytosol)
   Genes: unknown gene and CUW_RS04800